# Biosynthesis of secondary metabolites - Moraxella nonliquefaciens (part 1 of 2)
KEGG pathway mnn01110
Organism: Moraxella nonliquefaciens (Prokaryotes > Bacteria > other Gammaproteobacteria > Moraxella)
Projected from a reference pathway through KEGG orthologs, so not all of it need apply to this organism.
Only part of this genome's gene assignments is listed here.
Class: Pathway map

Valine/isoleucine biosynthesis, pyruvate => valine / 2-oxobutanoate => isoleucine (module M00019, complete in this genome)
1) Pyruvate <=> (S)-2-Acetolactate. (S)-2-Acetolactate + CO2 <=> 2 Pyruvate (R00226, EC 2.2.1.6). Catalysed by acetolactate synthase I/II/III large subunit: I6G26_08445; acetolactate synthase I/III small subunit: ilvN (I6G26_08440).
2) (S)-2-Acetolactate <=> 3-Hydroxy-3-methyl-2-oxobutanoic acid (R05071, EC 1.1.1.86). Catalysed by ketol-acid reductoisomerase: ilvC (I6G26_08420).
3) 3-Hydroxy-3-methyl-2-oxobutanoic acid <=> (R)-2,3-Dihydroxy-3-methylbutanoate. (R)-2,3-Dihydroxy-3-methylbutanoate + NADP+ <=> 3-Hydroxy-3-methyl-2-oxobutanoic acid + NADPH + H+ (R04440, EC 1.1.1.86). Catalysed by ketol-acid reductoisomerase: ilvC.
* Alternative to steps 2-3: (S)-2-Acetolactate => (R)-2,3-Dihydroxy-3-methylbutanoate. (R)-2,3-Dihydroxy-3-methylbutanoate + NADP+ <=> (S)-2-Acetolactate + NADPH + H+ (R04439, EC 1.1.1.86). Catalysed by ketol-acid reductoisomerase: ilvC.
4) (R)-2,3-Dihydroxy-3-methylbutanoate <=> 3-Methyl-2-oxobutanoic acid. (R)-2,3-Dihydroxy-3-methylbutanoate <=> 3-Methyl-2-oxobutanoic acid + H2O (R04441, EC 4.2.1.9). Catalysed by dihydroxy-acid dehydratase: ilvD (I6G26_07540).
5) 3-Methyl-2-oxobutanoic acid <=> L-Valine. L-Valine + 2-Oxoglutarate <=> 3-Methyl-2-oxobutanoic acid + L-Glutamate (R01214, EC 2.6.1.42). Catalysed by branched-chain amino acid aminotransferase: I6G26_06970.
6) New starting compound: 2-Oxobutanoate <=> (S)-2-Aceto-2-hydroxybutanoate. Pyruvate + 2-Oxobutanoate <=> (S)-2-Aceto-2-hydroxybutanoate + CO2 (R08648, EC 2.2.1.6). Catalysed by acetolactate synthase I/II/III large subunit: I6G26_08445; acetolactate synthase I/III small subunit: ilvN.
7) (S)-2-Aceto-2-hydroxybutanoate <=> (R)-3-Hydroxy-3-methyl-2-oxopentanoate (R05069, EC 1.1.1.86). Catalysed by ketol-acid reductoisomerase: ilvC.
8) (R)-3-Hydroxy-3-methyl-2-oxopentanoate <=> (R)-2,3-Dihydroxy-3-methylpentanoate. (R)-2,3-Dihydroxy-3-methylpentanoate + NADP+ <=> (R)-3-Hydroxy-3-methyl-2-oxopentanoate + NADPH + H+ (R05068, EC 1.1.1.86). Catalysed by ketol-acid reductoisomerase: ilvC.
9) (R)-2,3-Dihydroxy-3-methylpentanoate <=> (S)-3-Methyl-2-oxopentanoic acid. (R)-2,3-Dihydroxy-3-methylpentanoate <=> (S)-3-Methyl-2-oxopentanoic acid + H2O (R05070, EC 4.2.1.9). Catalysed by dihydroxy-acid dehydratase: ilvD.
10) (S)-3-Methyl-2-oxopentanoic acid <=> L-Isoleucine. L-Isoleucine + 2-Oxoglutarate <=> (S)-3-Methyl-2-oxopentanoic acid + L-Glutamate (R02199, EC 2.6.1.42). Catalysed by branched-chain amino acid aminotransferase: I6G26_06970.

Histidine biosynthesis, PRPP => histidine (module M00026, complete in this genome)
1) 5-Phospho-alpha-D-ribose 1-diphosphate <=> 1-(5-Phospho-D-ribosyl)-ATP. 1-(5-Phospho-D-ribosyl)-ATP + Diphosphate <=> ATP + 5-Phospho-alpha-D-ribose 1-diphosphate (R01071, EC 2.4.2.17). Catalysed by ATP phosphoribosyltransferase: hisG (I6G26_01025).
2) 1-(5-Phospho-D-ribosyl)-ATP <=> Phosphoribosyl-AMP. 1-(5-Phospho-D-ribosyl)-ATP + H2O <=> Phosphoribosyl-AMP + Diphosphate (R04035, EC 3.6.1.31). Catalysed by phosphoribosyl-AMP cyclohydrolase / phosphoribosyl-ATP pyrophosphohydrolase: I6G26_01795.
3) Phosphoribosyl-AMP <=> 5-(5-Phospho-D-ribosylaminoformimino)-1-(5-phosphoribosyl)-imidazole-4-carboxamide. Phosphoribosyl-AMP + H2O <=> 5-(5-Phospho-D-ribosylaminoformimino)-1-(5-phosphoribosyl)-imidazole-4-carboxamide (R04037, EC 3.5.4.19). Catalysed by phosphoribosyl-AMP cyclohydrolase / phosphoribosyl-ATP pyrophosphohydrolase: I6G26_01795.
4) 5-(5-Phospho-D-ribosylaminoformimino)-1-(5-phosphoribosyl)-imidazole-4-carboxamide <=> N-(5'-Phospho-D-1'-ribulosylformimino)-5-amino-1-(5''-phospho-D-ribosyl)-4-imidazolecarboxamide (R04640, EC 5.3.1.16). Catalysed by phosphoribosylformimino-5-aminoimidazole carboxamide ribotide isomerase: hisA (I6G26_01050).
5) N-(5'-Phospho-D-1'-ribulosylformimino)-5-amino-1-(5''-phospho-D-ribosyl)-4-imidazolecarboxamide <=> D-erythro-1-(Imidazol-4-yl)glycerol 3-phosphate. N-(5'-Phospho-D-1'-ribulosylformimino)-5-amino-1-(5''-phospho-D-ribosyl)-4-imidazolecarboxamide + L-Glutamine <=> D-erythro-1-(Imidazol-4-yl)glycerol 3-phosphate + 1-(5'-Phosphoribosyl)-5-amino-4-imidazolecarboxamide + L-Glutamate (R04558, EC 4.3.2.10). Catalysed by imidazole glycerol-phosphate synthase subunit HisF: hisF (I6G26_01055); imidazole glycerol-phosphate synthase subunit HisH: hisH (I6G26_01045).
6) D-erythro-1-(Imidazol-4-yl)glycerol 3-phosphate <=> 3-(Imidazol-4-yl)-2-oxopropyl phosphate. D-erythro-1-(Imidazol-4-yl)glycerol 3-phosphate <=> 3-(Imidazol-4-yl)-2-oxopropyl phosphate + H2O (R03457, EC 4.2.1.19). Catalysed by imidazoleglycerol-phosphate dehydratase / histidinol-phosphatase: hisB (I6G26_01040).
7) 3-(Imidazol-4-yl)-2-oxopropyl phosphate <=> L-Histidinol phosphate. L-Histidinol phosphate + 2-Oxoglutarate <=> 3-(Imidazol-4-yl)-2-oxopropyl phosphate + L-Glutamate (R03243, EC 2.6.1.9). Catalysed by histidinol-phosphate aminotransferase: hisC (I6G26_01035).
8) L-Histidinol phosphate <=> L-Histidinol. L-Histidinol phosphate + H2O <=> L-Histidinol + Orthophosphate (R03013, EC 3.1.3.15). Catalysed by imidazoleglycerol-phosphate dehydratase / histidinol-phosphatase: hisB.
9) L-Histidinol <=> L-Histidinal. L-Histidinol + NAD+ <=> L-Histidinal + NADH + H+ (R03012, EC 1.1.1.23). Catalysed by histidinol dehydrogenase: hisD (I6G26_01030).
10) L-Histidinal <=> L-Histidine. L-Histidinal + H2O + NAD+ <=> L-Histidine + NADH + H+ (R01163, EC 1.1.1.23). Catalysed by histidinol dehydrogenase: hisD.

Heme biosynthesis, plants and bacteria, glutamate => heme (module M00121, complete in this genome)
1) L-Glutamate <=> L-Glutamyl-tRNA(Glu). tRNA(Glu) + L-Glutamate + ATP <=> L-Glutamyl-tRNA(Glu) + Diphosphate + AMP (R05578, EC 6.1.1.17). Catalysed by glutamyl-tRNA synthetase: I6G26_03300.
2) L-Glutamyl-tRNA(Glu) <=> (S)-4-Amino-5-oxopentanoate. L-Glutamyl-tRNA(Glu) + NADPH + H+ <=> (S)-4-Amino-5-oxopentanoate + tRNA(Glu) + NADP+ (R04109, EC 1.2.1.70). Catalysed by glutamyl-tRNA reductase: I6G26_03520.
3) (S)-4-Amino-5-oxopentanoate <=> 5-Aminolevulinate. 5-Aminolevulinate <=> (S)-4-Amino-5-oxopentanoate (R02272, EC 5.4.3.8). Catalysed by glutamate-1-semialdehyde 2,1-aminomutase: hemL (I6G26_01405).
4) 5-Aminolevulinate <=> Porphobilinogen. 2 5-Aminolevulinate <=> Porphobilinogen + 2 H2O (R00036, EC 4.2.1.24). Catalysed by porphobilinogen synthase: hemB (I6G26_09370).
5) Porphobilinogen <=> Hydroxymethylbilane. 4 Porphobilinogen + H2O <=> Hydroxymethylbilane + 4 Ammonia (R00084, EC 2.5.1.61). Catalysed by hydroxymethylbilane synthase: hemC (I6G26_10145).
6) Hydroxymethylbilane <=> Uroporphyrinogen III. Hydroxymethylbilane <=> Uroporphyrinogen III + H2O (R03165, EC 4.2.1.75). Catalysed by uroporphyrinogen-III synthase: I6G26_10150.
7) Uroporphyrinogen III <=> Coproporphyrinogen III. Uroporphyrinogen III <=> Coproporphyrinogen III + 4 CO2 (R03197, EC 4.1.1.37). Catalysed by uroporphyrinogen decarboxylase: I6G26_06540.
8) Coproporphyrinogen III <=> Protoporphyrinogen IX. Coproporphyrinogen III + Oxygen <=> Protoporphyrinogen IX + 2 CO2 + 2 H2O (R03220, EC 1.3.3.3). Catalysed by coproporphyrinogen III oxidase: hemF (I6G26_07710). Alternatively: Coproporphyrinogen III + 2 S-Adenosyl-L-methionine <=> Protoporphyrinogen IX + 2 CO2 + 2 L-Methionine + 2 5'-Deoxyadenosine (R06895, EC 1.3.98.3). Catalysed by oxygen-independent coproporphyrinogen III oxidase: hemN (I6G26_01780).
9) Protoporphyrinogen IX => Protoporphyrin. Protoporphyrinogen IX + 3 Acceptor <=> Protoporphyrin + 3 Reduced acceptor (R12605, EC 1.3.99.-). Catalysed by protoporphyrinogen IX oxidase: hemJ (I6G26_02650).
10) Protoporphyrin <=> Heme. Protoporphyrin + Fe2+ <=> Heme + 2 H+ (R00310, EC 4.98.1.1). Catalysed by protoporphyrin/coproporphyrin ferrochelatase: I6G26_09630.

Shikimate pathway, phosphoenolpyruvate + erythrose-4P => chorismate (module M00022, complete in this genome)
1) Phosphoenolpyruvate + D-Erythrose 4-phosphate <=> 2-Dehydro-3-deoxy-D-arabino-heptonate 7-phosphate. Phosphoenolpyruvate + D-Erythrose 4-phosphate + H2O <=> 2-Dehydro-3-deoxy-D-arabino-heptonate 7-phosphate + Orthophosphate (R01826, EC 2.5.1.54). Catalysed by 3-deoxy-7-phosphoheptulonate synthase: I6G26_08630.
2) 2-Dehydro-3-deoxy-D-arabino-heptonate 7-phosphate <=> 3-Dehydroquinate. 2-Dehydro-3-deoxy-D-arabino-heptonate 7-phosphate <=> 3-Dehydroquinate + Orthophosphate (R03083, EC 4.2.3.4). Catalysed by 3-dehydroquinate synthase: aroB (I6G26_04195).
3) 3-Dehydroquinate <=> 3-Dehydroshikimate. 3-Dehydroquinate <=> 3-Dehydroshikimate + H2O (R03084, EC 4.2.1.10). Catalysed by 3-dehydroquinate dehydratase II: aroQ (I6G26_07405).
4) 3-Dehydroshikimate <=> Shikimate. Shikimate + NADP+ <=> 3-Dehydroshikimate + NADPH + H+ (R02413, EC 1.1.1.25). Catalysed by shikimate dehydrogenase: aroE (I6G26_03200).
5) Shikimate <=> Shikimate 3-phosphate. ATP + Shikimate <=> ADP + Shikimate 3-phosphate (R02412, EC 2.7.1.71). Catalysed by shikimate kinase: I6G26_04190.
6) Shikimate 3-phosphate <=> 5-O-(1-Carboxyvinyl)-3-phosphoshikimate. Phosphoenolpyruvate + Shikimate 3-phosphate <=> Orthophosphate + 5-O-(1-Carboxyvinyl)-3-phosphoshikimate (R03460, EC 2.5.1.19). Catalysed by cyclohexadieny/prephenate dehydrogenase / 3-phosphoshikimate 1-carboxyvinyltransferase: aroA (I6G26_04640).
7) 5-O-(1-Carboxyvinyl)-3-phosphoshikimate <=> Chorismate. 5-O-(1-Carboxyvinyl)-3-phosphoshikimate <=> Chorismate + Orthophosphate (R01714, EC 4.2.3.5). Catalysed by chorismate synthase: aroC (I6G26_07295).

Tryptophan biosynthesis, chorismate => tryptophan (module M00023, complete in this genome)
1) Chorismate <=> Anthranilate. Chorismate + Ammonia <=> Anthranilate + Pyruvate + H2O (R00985, EC 4.1.3.27). Catalysed by anthranilate synthase component I: I6G26_03475; anthranilate synthase component II: I6G26_05445. Alternatively: Chorismate + L-Glutamine <=> Anthranilate + Pyruvate + L-Glutamate (R00986, EC 4.1.3.27). Catalysed by anthranilate synthase component I: I6G26_03475; anthranilate synthase component II: I6G26_05445.
2) Anthranilate <=> N-(5-Phospho-D-ribosyl)anthranilate. N-(5-Phospho-D-ribosyl)anthranilate + Diphosphate <=> Anthranilate + 5-Phospho-alpha-D-ribose 1-diphosphate (R01073, EC 2.4.2.18). Catalysed by anthranilate phosphoribosyltransferase: trpD (I6G26_05440).
3) N-(5-Phospho-D-ribosyl)anthranilate <=> 1-(2-Carboxyphenylamino)-1-deoxy-D-ribulose 5-phosphate (R03509, EC 5.3.1.24). Catalysed by phosphoribosylanthranilate isomerase: I6G26_03655.
4) 1-(2-Carboxyphenylamino)-1-deoxy-D-ribulose 5-phosphate <=> Indoleglycerol phosphate. 1-(2-Carboxyphenylamino)-1-deoxy-D-ribulose 5-phosphate <=> Indoleglycerol phosphate + CO2 + H2O (R03508, EC 4.1.1.48). Catalysed by indole-3-glycerol phosphate synthase: trpC (I6G26_05435).
5) Indoleglycerol phosphate <=> L-Tryptophan. L-Serine + Indoleglycerol phosphate <=> L-Tryptophan + D-Glyceraldehyde 3-phosphate + H2O (R02722, EC 4.2.1.20). Catalysed by tryptophan synthase alpha chain: I6G26_03695; tryptophan synthase beta chain: trpB (I6G26_03675).

Glyoxylate cycle (module M00012, complete in this genome)
1) Acetyl-CoA + Oxaloacetate <=> Citrate. Citrate + CoA <=> Acetyl-CoA + H2O + Oxaloacetate (R00351, EC 2.3.3.1). Catalysed by citrate synthase: gltA (I6G26_01015).
2) Citrate <=> cis-Aconitate. Citrate <=> cis-Aconitate + H2O (R01325, EC 4.2.1.3). Catalysed by aconitate hydratase 2 / 2-methylisocitrate dehydratase: acnB (I6G26_04110).
3) cis-Aconitate <=> Isocitrate. Isocitrate <=> cis-Aconitate + H2O (R01900, EC 4.2.1.3). Catalysed by aconitate hydratase 2 / 2-methylisocitrate dehydratase: acnB.
4) Isocitrate <=> Glyoxylate. Isocitrate <=> Succinate + Glyoxylate (R00479, EC 4.1.3.1). Catalysed by isocitrate/methylisocitrate lyase: I6G26_06015.
5) Acetyl-CoA + Glyoxylate <=> (S)-Malate. (S)-Malate + CoA <=> Acetyl-CoA + H2O + Glyoxylate (R00472, EC 2.3.3.9). Catalysed by malate synthase: I6G26_06020.
6) (S)-Malate <=> Oxaloacetate. (S)-Malate + NAD+ <=> Oxaloacetate + NADH + H+ (R00342, EC 1.1.1.37). Catalysed by malate dehydrogenase: I6G26_09930.

Threonine biosynthesis, aspartate => homoserine => threonine (module M00018, complete in this genome)
1) L-Aspartate <=> 4-Phospho-L-aspartate. ATP + L-Aspartate <=> ADP + 4-Phospho-L-aspartate (R00480, EC 2.7.2.4). Catalysed by aspartate kinase: I6G26_08290.
2) 4-Phospho-L-aspartate <=> L-Aspartate 4-semialdehyde. L-Aspartate 4-semialdehyde + Orthophosphate + NADP+ <=> 4-Phospho-L-aspartate + NADPH + H+ (R02291, EC 1.2.1.11). Catalysed by aspartate-semialdehyde dehydrogenase: asd (I6G26_06740).
3) L-Aspartate 4-semialdehyde <=> L-Homoserine. L-Homoserine + NAD+ <=> L-Aspartate 4-semialdehyde + NADH + H+ (R01773, EC 1.1.1.3). Catalysed by homoserine dehydrogenase: I6G26_03395. Alternatively: L-Homoserine + NADP+ <=> L-Aspartate 4-semialdehyde + NADPH + H+ (R01775, EC 1.1.1.3). Catalysed by homoserine dehydrogenase: I6G26_03395.
4) L-Homoserine <=> O-Phospho-L-homoserine. ATP + L-Homoserine <=> ADP + O-Phospho-L-homoserine (R01771, EC 2.7.1.39). Catalysed by homoserine kinase type II: I6G26_10785.
5) O-Phospho-L-homoserine <=> L-Threonine. O-Phospho-L-homoserine + H2O <=> L-Threonine + Orthophosphate (R01466, EC 4.2.3.1). Catalysed by threonine synthase: I6G26_01520.

Leucine biosynthesis, 2-oxoisovalerate => 2-oxoisocaproate (module M00432, complete in this genome)
1) 3-Methyl-2-oxobutanoic acid + Acetyl-CoA <=> alpha-Isopropylmalate. alpha-Isopropylmalate + CoA <=> Acetyl-CoA + 3-Methyl-2-oxobutanoic acid + H2O (R01213, EC 2.3.3.13). Catalysed by 2-isopropylmalate synthase: leuA (I6G26_07425).
2) alpha-Isopropylmalate <=> (2R,3S)-3-Isopropylmalate. alpha-Isopropylmalate <=> 2-Isopropylmaleate + H2O (R03968, EC 4.2.1.33). Catalysed by 3-isopropylmalate/(R)-2-methylmalate dehydratase large subunit: leuC (I6G26_08165); 3-isopropylmalate/(R)-2-methylmalate dehydratase small subunit: leuD (I6G26_08155). Then: (2R,3S)-3-Isopropylmalate <=> 2-Isopropylmaleate + H2O (R04001, EC 4.2.1.33). Catalysed by 3-isopropylmalate/(R)-2-methylmalate dehydratase large subunit: leuC; 3-isopropylmalate/(R)-2-methylmalate dehydratase small subunit: leuD.
3) (2R,3S)-3-Isopropylmalate => 4-Methyl-2-oxopentanoate. (2R,3S)-3-Isopropylmalate + NAD+ <=> (2S)-2-Isopropyl-3-oxosuccinate + NADH + H+ (R04426, EC 1.1.1.85). Catalysed by 3-isopropylmalate dehydrogenase: leuB (I6G26_08145). Then: 4-Methyl-2-oxopentanoate + CO2 <=> (2S)-2-Isopropyl-3-oxosuccinate (R01652). Non-enzymatic.

Phenylalanine biosynthesis, chorismate => phenylpyruvate => phenylalanine (module M00024, complete in this genome)
1) Chorismate <=> Prephenate (R01715, EC 5.4.99.5). Catalysed by chorismate mutase / prephenate dehydratase: pheA (I6G26_04610).
2) Prephenate <=> Phenylpyruvate. Prephenate <=> Phenylpyruvate + H2O + CO2 (R01373, EC 4.2.1.51). Catalysed by chorismate mutase / prephenate dehydratase: pheA.
3) Phenylpyruvate <=> L-Phenylalanine. L-Phenylalanine + 2-Oxoglutarate <=> Phenylpyruvate + L-Glutamate (R00694, EC 2.6.1.57, 2.6.1.9). Catalysed by histidinol-phosphate aminotransferase: hisC; aromatic-amino-acid transaminase: I6G26_01875.

Tyrosine biosynthesis, chorismate => arogenate => tyrosine (module M00040, complete in this genome)
1) Chorismate <=> Prephenate. Reaction R01715 (pheA), as in step 1 of module M00024.
2) Prephenate <=> L-Arogenate. Oxaloacetate + L-Arogenate <=> L-Aspartate + Prephenate (R01731, EC 2.6.1.57). Catalysed by aromatic-amino-acid transaminase: I6G26_01875.
3) L-Arogenate <=> L-Tyrosine. L-Arogenate + NAD+ <=> L-Tyrosine + CO2 + NADH + H+ (R00732, EC 1.3.1.43). Catalysed by cyclohexadieny/prephenate dehydrogenase / 3-phosphoshikimate 1-carboxyvinyltransferase: aroA.

Cysteine biosynthesis, serine => cysteine (module M00021, complete in this genome)
1) L-Serine <=> O-Acetyl-L-serine. L-Serine + Acetyl-CoA <=> O-Acetyl-L-serine + CoA (R00586, EC 2.3.1.30). Catalysed by serine O-acetyltransferase: cysE (I6G26_06795).
2) O-Acetyl-L-serine + Hydrogen sulfide <=> L-Cysteine. O-Acetyl-L-serine + Hydrogen sulfide <=> L-Cysteine + Acetate (R00897, EC 2.5.1.47). Catalysed by cysteine synthase: cysK (I6G26_01265).

Riboflavin biosynthesis, plants and bacteria, GTP => riboflavin/FMN/FAD (module M00125, partly present)
1) GTP <=> 2,5-Diamino-6-(5-phospho-D-ribosylamino)pyrimidin-4(3H)-one. GTP + 4 H2O <=> Formate + 2,5-Diamino-6-(5-phospho-D-ribosylamino)pyrimidin-4(3H)-one + 2 Orthophosphate (R00425, EC 3.5.4.25). Catalysed by GTP cyclohydrolase II: ribA (I6G26_04395); 3,4-dihydroxy 2-butanone 4-phosphate synthase / GTP cyclohydrolase II: ribB (I6G26_10250).
2) 2,5-Diamino-6-(5-phospho-D-ribosylamino)pyrimidin-4(3H)-one <=> 5-Amino-6-(5'-phosphoribosylamino)uracil. 2,5-Diamino-6-(5-phospho-D-ribosylamino)pyrimidin-4(3H)-one + H2O <=> 5-Amino-6-(5'-phosphoribosylamino)uracil + Ammonia (R03459, EC 3.5.4.26). Catalysed by diaminohydroxyphosphoribosylaminopyrimidine deaminase / 5-amino-6-(5-phosphoribosylamino)uracil reductase: ribD (I6G26_01500).
3) 5-Amino-6-(5'-phosphoribosylamino)uracil <=> 5-Amino-6-(5'-phospho-D-ribitylamino)uracil. 5-Amino-6-(5'-phospho-D-ribitylamino)uracil + NADP+ <=> 5-Amino-6-(5'-phosphoribosylamino)uracil + NADPH + H+ (R03458, EC 1.1.1.193). Catalysed by diaminohydroxyphosphoribosylaminopyrimidine deaminase / 5-amino-6-(5-phosphoribosylamino)uracil reductase: ribD.
4) 5-Amino-6-(5'-phospho-D-ribitylamino)uracil <=> 5-Amino-6-(1-D-ribitylamino)uracil. Reaction R07280.
5) New starting compound: D-Ribulose 5-phosphate <=> L-3,4-Dihydroxybutan-2-one 4-phosphate. D-Ribulose 5-phosphate <=> L-3,4-Dihydroxybutan-2-one 4-phosphate + Formate (R07281, EC 4.1.99.12). Catalysed by 3,4-dihydroxy 2-butanone 4-phosphate synthase / GTP cyclohydrolase II: ribB.
6) 5-Amino-6-(1-D-ribitylamino)uracil + L-3,4-Dihydroxybutan-2-one 4-phosphate <=> 6,7-Dimethyl-8-(D-ribityl)lumazine. 5-Amino-6-(1-D-ribitylamino)uracil + L-3,4-Dihydroxybutan-2-one 4-phosphate <=> 6,7-Dimethyl-8-(D-ribityl)lumazine + 2 H2O + Orthophosphate (R04457, EC 2.5.1.78). Catalysed by 6,7-dimethyl-8-ribityllumazine synthase: ribE (I6G26_04130).
7) 6,7-Dimethyl-8-(D-ribityl)lumazine <=> Riboflavin. 2 6,7-Dimethyl-8-(D-ribityl)lumazine <=> Riboflavin + 5-Amino-6-(1-D-ribitylamino)uracil (R00066, EC 2.5.1.9). Catalysed by riboflavin synthase: I6G26_01505.
8) Riboflavin <=> FMN. ATP + Riboflavin <=> ADP + FMN (R00549, EC 2.7.1.26). Catalysed by riboflavin kinase / FMN adenylyltransferase: ribF (I6G26_03335).
9) FMN <=> FAD. ATP + FMN <=> Diphosphate + FAD (R00161, EC 2.7.7.2). Catalysed by riboflavin kinase / FMN adenylyltransferase: ribF.

C5 isoprenoid biosynthesis, non-mevalonate pathway (module M00096, partly present)
1) D-Glyceraldehyde 3-phosphate + Pyruvate <=> 1-Deoxy-D-xylulose 5-phosphate. Pyruvate + D-Glyceraldehyde 3-phosphate <=> 1-Deoxy-D-xylulose 5-phosphate + CO2 (R05636, EC 2.2.1.7). Catalysed by 1-deoxy-D-xylulose-5-phosphate synthase: I6G26_04400.
2) 1-Deoxy-D-xylulose 5-phosphate <=> 2-C-Methyl-D-erythritol 4-phosphate. 2-C-Methyl-D-erythritol 4-phosphate + NADP+ <=> 1-Deoxy-D-xylulose 5-phosphate + NADPH + H+ (R05688, EC 1.1.1.267). Catalysed by 1-deoxy-D-xylulose-5-phosphate reductoisomerase: I6G26_03905.
3) 2-C-Methyl-D-erythritol 4-phosphate <=> 4-(Cytidine 5'-diphospho)-2-C-methyl-D-erythritol. 2-C-Methyl-D-erythritol 4-phosphate + CTP <=> 4-(Cytidine 5'-diphospho)-2-C-methyl-D-erythritol + Diphosphate (R05633, EC 2.7.7.60). Catalysed by 2-C-methyl-D-erythritol 4-phosphate cytidylyltransferase: I6G26_05255.
4) 4-(Cytidine 5'-diphospho)-2-C-methyl-D-erythritol <=> 2-Phospho-4-(cytidine 5'-diphospho)-2-C-methyl-D-erythritol. 4-(Cytidine 5'-diphospho)-2-C-methyl-D-erythritol + ATP <=> 2-Phospho-4-(cytidine 5'-diphospho)-2-C-methyl-D-erythritol + ADP (R05634, EC 2.7.1.148). Catalysed by 4-diphosphocytidyl-2-C-methyl-D-erythritol kinase: ispE (I6G26_03505).
5) 2-Phospho-4-(cytidine 5'-diphospho)-2-C-methyl-D-erythritol <=> 2-C-Methyl-D-erythritol 2,4-cyclodiphosphate. 2-Phospho-4-(cytidine 5'-diphospho)-2-C-methyl-D-erythritol <=> 2-C-Methyl-D-erythritol 2,4-cyclodiphosphate + CMP (R05637, EC 4.6.1.12). Catalysed by 2-C-methyl-D-erythritol 2,4-cyclodiphosphate synthase: ispF (I6G26_06235).
6) 2-C-Methyl-D-erythritol 2,4-cyclodiphosphate <=> 1-Hydroxy-2-methyl-2-butenyl 4-diphosphate. 2-C-Methyl-D-erythritol 2,4-cyclodiphosphate + 2 Reduced ferredoxin <=> 1-Hydroxy-2-methyl-2-butenyl 4-diphosphate + H2O + 2 Oxidized ferredoxin (R08689, EC 1.17.7.1). Catalysed by (E)-4-hydroxy-3-methylbut-2-enyl-diphosphate synthase: ispG (I6G26_04700). Alternatively: 1-Hydroxy-2-methyl-2-butenyl 4-diphosphate + H2O + Oxidized flavodoxin <=> 2-C-Methyl-D-erythritol 2,4-cyclodiphosphate + Reduced flavodoxin (R10859, EC 1.17.7.3). Catalysed by (E)-4-hydroxy-3-methylbut-2-enyl-diphosphate synthase: ispG.
7) 1-Hydroxy-2-methyl-2-butenyl 4-diphosphate <=> Isopentenyl diphosphate. 1-Hydroxy-2-methyl-2-butenyl 4-diphosphate + 2 Reduced ferredoxin + 2 H+ <=> Isopentenyl diphosphate + 2 Oxidized ferredoxin + H2O (R05884, EC 1.17.7.4). Catalysed by 4-hydroxy-3-methylbut-2-en-1-yl diphosphate reductase: ispH (I6G26_04955).
8) Isopentenyl diphosphate <=> Dimethylallyl diphosphate. Reaction R01123.

Lysine biosynthesis, DAP aminotransferase pathway, aspartate => lysine (module M00527, partly present)
1) L-Aspartate <=> 4-Phospho-L-aspartate. Reaction R00480 (I6G26_08290), as in step 1 of module M00018.
2) 4-Phospho-L-aspartate <=> L-Aspartate 4-semialdehyde. Reaction R02291 (asd), as in step 2 of module M00018.
3) L-Aspartate 4-semialdehyde <=> (2S,4S)-4-Hydroxy-2,3,4,5-tetrahydrodipicolinate. L-Aspartate 4-semialdehyde + Pyruvate <=> (2S,4S)-4-Hydroxy-2,3,4,5-tetrahydrodipicolinate + H2O (R10147, EC 4.3.3.7). Catalysed by 4-hydroxy-tetrahydrodipicolinate synthase: I6G26_01650.
4) (2S,4S)-4-Hydroxy-2,3,4,5-tetrahydrodipicolinate <=> 2,3,4,5-Tetrahydrodipicolinate. 2,3,4,5-Tetrahydrodipicolinate + NAD+ + H2O <=> (2S,4S)-4-Hydroxy-2,3,4,5-tetrahydrodipicolinate + NADH + H+ (R04198, EC 1.17.1.8). Catalysed by 4-hydroxy-tetrahydrodipicolinate reductase: I6G26_01370. Alternatively: 2,3,4,5-Tetrahydrodipicolinate + NADP+ + H2O <=> (2S,4S)-4-Hydroxy-2,3,4,5-tetrahydrodipicolinate + NADPH + H+ (R04199, EC 1.17.1.8). Catalysed by 4-hydroxy-tetrahydrodipicolinate reductase: I6G26_01370.
5) 2,3,4,5-Tetrahydrodipicolinate <=> LL-2,6-Diaminoheptanedioate. Reaction R07613.
6) LL-2,6-Diaminoheptanedioate <=> meso-2,6-Diaminoheptanedioate (R02735, EC 5.1.1.7). Catalysed by diaminopimelate epimerase: dapF (I6G26_07990).
7) meso-2,6-Diaminoheptanedioate <=> L-Lysine. meso-2,6-Diaminoheptanedioate <=> L-Lysine + CO2 (R00451, EC 4.1.1.20). Catalysed by diaminopimelate decarboxylase: lysA (I6G26_06220).

Ubiquinone biosynthesis, prokaryotes, chorismate (+ polyprenyl-PP) => ubiquinol (module M00117, partly present)
1) Chorismate <=> 4-Hydroxybenzoate. 4-Hydroxybenzoate + Pyruvate <=> Chorismate (R01302, EC 4.1.3.40). Catalysed by chorismate lyase: I6G26_06010.
2) 4-Hydroxybenzoate + all-trans-Polyprenyl diphosphate <=> 4-Hydroxy-3-polyprenylbenzoate. all-trans-Polyprenyl diphosphate + 4-Hydroxybenzoate <=> 4-Hydroxy-3-polyprenylbenzoate + Diphosphate (R05000, EC 2.5.1.39). Catalysed by 4-hydroxybenzoate polyprenyltransferase: ubiA (I6G26_06225).
3) 4-Hydroxy-3-polyprenylbenzoate <=> 2-Polyprenylphenol. Reaction R04985.
4) 2-Polyprenylphenol <=> 2-Polyprenyl-6-hydroxyphenol. Reaction R08768.
5) 2-Polyprenyl-6-hydroxyphenol <=> 2-Polyprenyl-6-methoxyphenol. 2-Polyprenyl-6-hydroxyphenol + S-Adenosyl-L-methionine <=> 2-Polyprenyl-6-methoxyphenol + S-Adenosyl-L-homocysteine (R08769, EC 2.1.1.222). Catalysed by 2-polyprenyl-6-hydroxyphenyl methylase / 3-demethylubiquinone-9 3-methyltransferase: ubiG (I6G26_01135).
6) 2-Polyprenyl-6-methoxyphenol <=> 2-Methoxy-6-all-trans-polyprenyl-1,4-benzoquinol. Reaction R12658.
7) 2-Methoxy-6-all-trans-polyprenyl-1,4-benzoquinol <=> 5-Methoxy-2-methyl-3-(all-trans-polyprenyl)benzene-1,4-diol. S-Adenosyl-L-methionine + 2-Methoxy-6-all-trans-polyprenyl-1,4-benzoquinol <=> S-Adenosyl-L-homocysteine + 5-Methoxy-2-methyl-3-(all-trans-polyprenyl)benzene-1,4-diol (R09737, EC 2.1.1.201). Catalysed by demethylmenaquinone methyltransferase / 2-methoxy-6-polyprenyl-1,4-benzoquinol methylase: ubiE (I6G26_06210).
8) 5-Methoxy-2-methyl-3-(all-trans-polyprenyl)benzene-1,4-diol <=> 3-Demethylubiquinol. Reaction R12067.
9) 3-Demethylubiquinol <=> Ubiquinol. S-Adenosyl-L-methionine + 3-Demethylubiquinol <=> S-Adenosyl-L-homocysteine + Ubiquinol (R12657, EC 2.1.1.64). Catalysed by 2-polyprenyl-6-hydroxyphenyl methylase / 3-demethylubiquinone-9 3-methyltransferase: ubiG.

Ornithine-ammonia cycle (module M00978, partly present)
1) Ammonia <=> L-Glutamine. ATP + L-Glutamate + Ammonia <=> ADP + Orthophosphate + L-Glutamine (R00253, EC 6.3.1.2). Catalysed by glutamine synthetase: glnA (I6G26_07345).
2) L-Glutamine <=> Carbamoyl phosphate. 2 ATP + L-Glutamine + HCO3- + H2O <=> 2 ADP + Orthophosphate + L-Glutamate + Carbamoyl phosphate (R00575, EC 6.3.5.5). Catalysed by carbamoyl-phosphate synthase large subunit: carB (I6G26_09095); carbamoyl-phosphate synthase small subunit: carA (I6G26_09065).
3) Carbamoyl phosphate <=> L-Citrulline. Carbamoyl phosphate + L-Ornithine <=> Orthophosphate + L-Citrulline (R01398, EC 2.1.3.3). Catalysed by ornithine carbamoyltransferase: argF (I6G26_06800).
4) L-Citrulline <=> N-(L-Arginino)succinate. ATP + L-Citrulline + L-Aspartate <=> AMP + Diphosphate + N-(L-Arginino)succinate (R01954, EC 6.3.4.5). Catalysed by argininosuccinate synthase: argG (I6G26_04940).
5) N-(L-Arginino)succinate <=> L-Arginine. N-(L-Arginino)succinate <=> Fumarate + L-Arginine (R01086, EC 4.3.2.1). Catalysed by argininosuccinate lyase: argH (I6G26_02910).
6) L-Arginine <=> CO2 + Ammonia. Reaction R13308.

Pantothenate biosynthesis, valine/L-aspartate => pantothenate (module M00119, partly present)
1) L-Valine <=> 3-Methyl-2-oxobutanoic acid. Reaction R01214 (I6G26_06970), as in step 5 of module M00019.
2) 3-Methyl-2-oxobutanoic acid <=> 2-Dehydropantoate. 5,10-Methylenetetrahydrofolate + 3-Methyl-2-oxobutanoic acid + H2O <=> Tetrahydrofolate + 2-Dehydropantoate (R01226, EC 2.1.2.11). Catalysed by 3-methyl-2-oxobutanoate hydroxymethyltransferase: panB (I6G26_01240).
3) 2-Dehydropantoate <=> (R)-Pantoate. Reaction R02472.
4) New starting compound: L-Aspartate <=> beta-Alanine. Reaction R00489.
5) (R)-Pantoate + beta-Alanine <=> Pantothenate. ATP + (R)-Pantoate + beta-Alanine <=> AMP + Diphosphate + Pantothenate (R02473, EC 6.3.2.1). Catalysed by pantoate--beta-alanine ligase: I6G26_01215.

C10-C20 isoprenoid biosynthesis, bacteria (module M00364, partly present)
1) Dimethylallyl diphosphate + Isopentenyl diphosphate <=> Geranyl diphosphate. Dimethylallyl diphosphate + Isopentenyl diphosphate <=> Diphosphate + Geranyl diphosphate (R01658, EC 2.5.1.1). Catalysed by farnesyl diphosphate synthase: I6G26_02740.
2) Geranyl diphosphate + Isopentenyl diphosphate <=> trans,trans-Farnesyl diphosphate. Geranyl diphosphate + Isopentenyl diphosphate <=> Diphosphate + trans,trans-Farnesyl diphosphate (R02003, EC 2.5.1.10). Catalysed by farnesyl diphosphate synthase: I6G26_02740.
3) trans,trans-Farnesyl diphosphate + Isopentenyl diphosphate <=> Geranylgeranyl diphosphate. Reaction R02061.

Further reactions
* 3-Oxo-OPC8-CoA <=> OPC6-CoA. OPC6-CoA + Acetyl-CoA <=> CoA + 3-Oxo-OPC8-CoA (R07891, EC 2.3.1.16). Catalysed by acetyl-CoA acyltransferase: fadA (I6G26_00805).
* 3-Oxo-OPC6-CoA <=> OPC4-CoA. OPC4-CoA + Acetyl-CoA <=> CoA + 3-Oxo-OPC6-CoA (R07895, EC 2.3.1.16). Catalysed by acetyl-CoA acyltransferase: fadA.
* 3-Oxo-OPC4-CoA <=> (+)-7-Isojasmonic acid CoA. (+)-7-Isojasmonic acid CoA + Acetyl-CoA <=> CoA + 3-Oxo-OPC4-CoA (R07899, EC 2.3.1.16). Catalysed by acetyl-CoA acyltransferase: fadA.
* Acetyl-CoA <=> Acetoacetyl-CoA. 2 Acetyl-CoA <=> CoA + Acetoacetyl-CoA (R00238, EC 2.3.1.16, 2.3.1.9). Catalysed by acetyl-CoA C-acetyltransferase: I6G26_06950; acetyl-CoA acyltransferase: fadA.
